SRR9275234.asm1 (Gibbons-Lab/2021_microbiome_course_data): Exchange and demand reactions
Organism: an organism or community that the file does not name
235 reactions.

Boundary reactions, cytosol, leaves the system: P-Cresol; 4-Hydroxy-benzyl alcohol; S-Adenosyl-4-methylthio-2-oxobutanoate; Lipoate (protein bound).
Boundary reactions, extracellular space, both ways: (S)-Propane-1,2-diol; 2,5-diketo-D-gluconate; 2-Aminoethylphosphonate; N 2 methyl 3 5 dinitrophenyl 4 methyl 3 5 dinitroaniline; 2 methylpropanoic acid; N N bis 3 5 dinitrotolyl amine; 3 AMP; 3 CMP; Guanosine 3 phosphate; 3 methylbutanoic acid; 3 UMP; 4-Aminobutanal; 4-Amino-5-hydroxymethyl-2-methylpyrimidine; Trans 4 Hydroxy L proline; 5-Dehydro-D-gluconate; 5'-deoxyribose; 5-Methylthio-D-ribose; L-alanine-L-glutamate; Alpha L Arabinan; Acetaldehyde; N-Acetyl-D-glucosamine; R Acetoin; Adenine; Ala L asp L; Ala L glu L; Ala-L-Thr-L; D-Alanine; L-Alanine; Ala-Gln; Ala-His; Ala-Leu; L-alanylglycine; Alginate 5 units of D mannuronate completelly acetylated; L-Arabinose; Alpha-L-Arabinan (3 subunits); L-Arginine; L-Asparagine; L-Aspartate; Biotin; Calcium; L-Carnosine; Cellobiose; Cys Gly; Choline; Choline sulfate; Citrate; Chloride; Carboxymycobactin T (R=8 carbon, final carbon is carboxyl group); CO2; Carbon monoxide; Co2+; Cytosine; Copper; L-Cysteine; DAMP; Decanoate (n-C10:0); DCMP; DGMP; DIMP C10H12N4O7P; Deoxyribose; DTMP; DUMP; 1-deoxy-D-xylulose; Enterochelin; Formaldehyde; Fe2+; Iron (Fe3+); Fe(III)dicitrate; Ferrypyoverdine P putida KT2440 specific; Fe-enterobactin; Folate; D-Fructose; L-Fucose; Fumarate; Sn-Glycero-3-phosphocholine; Glycerophosphoglycerol; Glycerophosphoserine; Beta D-Galactose; D-Galactose; D-Galactarate; D Galactarate; Galactomannan(n=4 repeat units mannose, alpha-1,4 man); Galactomannan(n=6 repeat units mannose, alpha-1,4 man); Galactitol; D-Galacturonate; Glycolaldehyde; D-Glucose; Glucomannan (n=4 repeat units, glc beta-1,4 man); Glucomannan (n=6 repeat units, glc beta-1,4 man); D-Gluconate; D-Glucuronate; L-Glutamine; L-Glutamate; Beta-1,3/1,4-glucan (Barley, n=4, Glc beta1->3,4 Glc); Beta-1,3/1,4-glucan (Barley, n=6, Glc beta1->3,4 Glc); Gly asn L; Gly asp L; Gly-Cys; Glycine; Gly-Gln; Gly glu L; Gly-Leu; Gly-Met; Gly-Phe; Gly pro L C7H12N2O3; Gly-Tyr; D-Glyceraldehyde; Glycine betaine; Glycerol 3-phosphate; Glycerol; Glycolate; Glycine-glycine-glutamine tripeptide; Oxidized glutathione; Reduced glutathione; Guanine; Hydrogen; Hydrogen peroxide; H2O; Hydrogen sulfide; H+; Hydroxylamine; Bicarbonate; L-Histidine; Hexanoate (n-C6:0); Isobutanol; L-Isoleucine; Indole; Myo-Inositol; Iron bound extracellular staphyloferrin A; Iron bound extracellular staphyloferrin B; Potassium; D-Lactate; L-Lactate; Lactose; L-Leucine; Lipoate; Laminaribiose; L-Lysine; Lysine-glutamine-glycine tripeptide; L-Lyxose; M-Xylene; D-Malate; L-Malate; Maltohexaose; D-Mannose; Mannotetraose; Methanol; Met L ala L C8H16N2O3S; D-Methionine; L-Methionine.
Boundary reactions, extracellular space, both ways: 1-O-methyl-Beta-D-glucuronate; L methionine R oxide; L Methionine S oxide; Magnesium; Manganese; Molybdate; Methanesulfonate; Nitrogen; Ammonium; Nitrite; Nitrate; Nitric oxide; O2; Octadecenoate (n-C18:1); Octanoate (n-C8:0); Oxalate; P-methyltoluene; Phenylacetaldehyde; Phenylethyl alcohol; Phenethylamine; L-Phenylalanine; Protoheme; Phosphate; Pimelate; Propanoyl phosphate; Diphosphate; 1-Propanol; L-Proline; L-Prolinylglycine; O-Phospho-L-serine; Pentanoate; Putrescine; Pyoverdine P putida specific; Alpha-D-Ribose 5-phosphate; Raffinose; D-Ribose; Riboflavin C17H20N4O6; L-Rhamnose; Sulfur; Salicylate; Salmochelin-S4; Salmochelin-S4-Fe-III; D-Sorbitol; Selenate; D-Serine; L-Serine; Serine-glutamine-glycine tripeptide; Selenite; Sulfite; Sulfate; Spermidine; Staphyloferrin A; Staphyloferrin B; Succinate; D-tartrate; Taurine; Tetrathionate; Thiamin; L-Threonine; L-Threonine O-3-phosphate; Thymine; 2 4 6 Trinitrotoluene; Toluene; Trehalose; L-Tryptophan; L-Tyrosine; Undecaprenyl diphosphate; Undecaprenyl phosphate; UDPglucose; Uracil; Urate; Urea; L-Valine; Xanthine; Xanthosine 5'-phosphate; Xylotriose; D-Xylose; Xylan (4 backbone units, 1 glcur side chain); Xylan (8 backbone units, 2 glcur side chain); Xylobiose; Zinc.